Fatty acid biosynthesis in Lacticaseibacillus casei DSM 20011 = JCM 1134 = ATCC 393
Subsystem of Lactobacillus_casei_DSM_20011_=_JCM_1134_SEED_model (KayMug04/lcaseidsm20011-), a genome-scale metabolic model of Lacticaseibacillus casei DSM 20011 = JCM 1134 = ATCC 393. It holds 12 reactions and 5 genes.
The model file names no subsystems; reactions are grouped by the subsystem or pathway that their identifiers have in BiGG, VMH, KEGG or MetaCyc, so a group may be only a fragment of its pathway.

reaction | equation | compartment | EC | gene rule | PMID
rxn05458_c0: Acyl carrier protein acetyltransferase | CoA + H+ + hexadecanoyl-acp <=> Palmitoyl-CoA + ACP | cytosol_0 | - | fig|1423732.4.peg.288 | -
rxn05465_c0: Malonyl CoA acyl carrier protein S malonyltransferase | H+ + Malonyl-CoA + ACP <=> CoA + Malonyl-acyl-carrierprotein- | cytosol_0 | 2.3.1.39, 2.3.1.85, 2.3.1.86 | fig|1423732.4.peg.288 | -
rxn05346_c0: butyryl acyl carrier protein malonyl acyl carrier protein C acyltransferase decarboxylating | Butyryl-ACP + Malonyl-acyl-carrierprotein- => CO2 + 3-Oxohexanoyl-[acp] + ACP | cytosol_0 | 2.3.1.179, 2.3.1.180, 2.3.1.41 | (fig|1423732.4.peg.291) and (fig|1423732.4.peg.286) | -
rxn05349_c0: acetyl-CoA:[acyl-carrier-protein] S-acetyltransferase | Acetyl-CoA + ACP <=> CoA + Acetyl-ACP | cytosol_0 | 2.3.1.179, 2.3.1.180, 2.3.1.38 | (fig|1423732.4.peg.291) and (fig|1423732.4.peg.286) | -
rxn05347_c0: Acyl acyl carrier protein malonyl acyl carrier protein C acyltransferase decarboxylating | Malonyl-acyl-carrierprotein- + Acetyl-ACP => CO2 + Acetoacetyl-ACP + ACP | cytosol_0 | 2.3.1.179, 2.3.1.180, 2.3.1.41 | (fig|1423732.4.peg.291) and (fig|1423732.4.peg.286) | -
rxn05350_c0: hexanoyl acyl carrier protein malonyl acyl carrier protein C acyltransferase decarboxylating | H+ + Hexanoyl-ACP + Malonyl-acyl-carrierprotein- => CO2 + 3-oxooctanoyl-acp + ACP | cytosol_0 | 2.3.1.179, 2.3.1.180, 2.3.1.41 | (fig|1423732.4.peg.291) and (fig|1423732.4.peg.286) | -
rxn05348_c0: Decanoyl acyl carrier protein malonyl acyl carrier protein C acyltransferase decarboxylating | Decanoyl-ACP + Malonyl-acyl-carrierprotein- => CO2 + 3-oxododecanoyl-acp + ACP | cytosol_0 | 2.3.1.179, 2.3.1.180, 2.3.1.41 | (fig|1423732.4.peg.286) and (fig|1423732.4.peg.291) | -
rxn05345_c0: dodecanoyl acyl carrier protein malonyl acyl carrier protein C acyltransferase decarboxylating | Dodecanoyl-ACP + Malonyl-acyl-carrierprotein- => CO2 + 3-oxotetradecanoyl-acp + ACP | cytosol_0 | 2.3.1.179, 2.3.1.180, 2.3.1.41 | (fig|1423732.4.peg.286) and (fig|1423732.4.peg.291) | -
rxn05344_c0: Tetradecanoyl acyl carrier protein malonyl acyl carrier protein C acyltransferase decarboxylating | Myristoyl-ACP + Malonyl-acyl-carrierprotein- => CO2 + 3-oxohexadecanoyl-acp + ACP | cytosol_0 | 2.3.1.179, 2.3.1.180, 2.3.1.41 | (fig|1423732.4.peg.286) and (fig|1423732.4.peg.291) | -
rxn05343_c0: Octanoyl acyl carrier protein malonyl acyl carrier protein C acyltransferase decarboxylating | Octanoyl-ACP + Malonyl-acyl-carrierprotein- => CO2 + 3-oxodecanoyl-acp + ACP | cytosol_0 | 2.3.1.179, 2.3.1.180, 2.3.1.41 | (fig|1423732.4.peg.291) and (fig|1423732.4.peg.286) | -
rxn00947_c0: Palmitate:CoA ligase (AMP-forming) | ATP + CoA + Palmitate => PPi + AMP + H+ + Palmitoyl-CoA | cytosol_0 | 6.2.1.3 | fig|1423732.4.peg.572 | -
rxn00533_c0: Acetyl-CoA:carbon-dioxide ligase (ADP-forming) | ATP + Acetyl-CoA + H2CO3 <=> ADP + Phosphate + H+ + Malonyl-CoA | cytosol_0 | 6.4.1.2 | fig|1423732.4.peg.1520 | -